One subsystem of Path2Models BMID000000141395, a genome-scale metabolic model of Methylobacterium extorquens (strain PA1): 5 reactions and 5 genes.
The model assigns no subsystems; reactions are grouped by the KEGG pathway of their KEGG reaction, so a group may be only a fragment of its pathway. Arrows are two-way because the pipeline did not curate directions.

reaction | equation | compartment | EC | gene rule | PMID
L-Phenylalanine:2-oxoglutarate aminotransferase | 2-oxoglutarate + L-phenylalanine ⇌ keto-phenylpyruvate + L-glutamate | intracellular | 2.6.1.1, 2.6.1.24, 2.6.1.42, 2.6.1.5, 2.6.1.57, 2.6.1.58, 2.6.1.60, 2.6.1.7, 2.6.1.9 | Mext_1593 or Mext_2070 or MetaCyc_GI32_685_MONOMER | -
L-phenylalanine:pyruvate aminotransferase | pyruvate + L-phenylalanine ⇌ keto-phenylpyruvate + L-alanine zwitterion | intracellular | 2.6.1.58 | Mext_1593 or Mext_2070 | -
(S)-2-Amino-6-oxohexanoate hydro-lyase (spontaneous) | H(+) + H2O + L-1-piperideine-6-carboxylate ⇌ allysine zwitterion | intracellular | 1.4.1.18 | - | -
L-Lysine:NAD+ 6-oxidoreductase (deaminating) | H2O + L-lysinium(1+) + NAD(+) ⇌ H(+) + NADH(2-) + NH4(+) + allysine zwitterion | intracellular | 1.4.1.18 | - | -
putrescine:putrescine 4-aminobutyltransferase (ammonia-forming) | NH4(+) + sym-homospermidinium(3+) ⇌ 2 putrescine | intracellular | 2.5.1.44 | Mext_2042 or MetaCyc_GI32_2083_MONOMER | -

Subsystem: Tropane, piperidine and pyridine alkaloid biosynthesis